# Cardiolipin Biosynthesis CL(18:0/22:5(7Z,10Z,13Z,16Z,19Z)/16:0/20:4(5Z,8Z,11Z,14Z)) (SMP0651371)

Organism: Rattus norvegicus
Category: Metabolite Pathway / Metabolic
Propagated by homology from SMP0213

## Description
Cardiolipin (CL) is an important component of the inner mitochondrial membrane where it constitutes about 20% of the total lipid composition. It is essential for the optimal function of numerous enzymes that are involved in mitochondrial energy metabolism (Wikipedia). Cardiolipin biosynthesis occurs mainly in the mitochondria, but there also exists an alternative synthesis route for CDP-diacylglycerol that takes place in the endoplasmic reticulum. This second route may supplement this pathway. All membrane-localized enzymes are coloured dark green in the image. First, dihydroxyacetone phosphate (or glycerone phosphate) from glycolysis is used by the cytosolic enzyme glycerol-3-phosphate dehydrogenase [NAD(+)] to synthesize sn-glycerol 3-phosphate. Second, the mitochondrial outer membrane enzyme glycerol-3-phosphate acyltransferase esterifies an acyl-group to the sn-1 position of sn-glycerol 3-phosphate to form 1-acyl-sn-glycerol 3-phosphate (lysophosphatidic acid or LPA). Third, the enzyme 1-acyl-sn-glycerol-3-phosphate acyltransferase converts LPA into phosphatidic acid (PA or 1,2-diacyl-sn-glycerol 3-phosphate) by esterifying an acyl-group to the sn-2 position of the glycerol backbone. PA is then transferred to the inner mitochondrial membrane to continue cardiolipin synthesis. Fourth, magnesium-dependent phosphatidate cytidylyltransferase catalyzes the conversion of PA into CDP-diacylglycerol. Fifth, CDP-diacylglycerol--glycerol-3-phosphate 3-phosphatidyltransferase synthesizes phosphatidylglycerophosphate (PGP). Sixth, phosphatidylglycerophosphatase and protein-tyrosine phosphatase dephosphorylates PGP to form phosphatidylglycerol (PG). Last, cardiolipin synthase catalyzes the synthesis of cardiolipin by transferring a phosphatidyl group from a second CDP-diacylglycerol to PG. It requires a divalent metal cation cofactor.

## References
PMID 15057822, PMID 22673903, PMID 15489334, PMID 15632090